KBase model GCF_000143845.1, a genome-scale metabolic model of Olsenella uli DSM 7084: subsystems with one or two reactions
The model file names no subsystems; reactions are grouped by the subsystem or pathway that their identifiers have in BiGG, VMH, KEGG or MetaCyc, so a group may be only a fragment of its pathway.

- NADP + (S)-3-Hydroxybutyryl-CoA <-> NADPH + H+ + Acetoacetyl-CoA in the cytosol. (S)-3-Hydroxybutanoyl-CoA:NADP+ oxidoreductase (EC 1.1.1.157), encoded by OLSU_RS01420.
Subsystem: Benzoate degradation

- S-Ribosylhomocysteine -> Homocysteine + 4-5-dihydroxy-2-3-pentanedione in the cytosol. S-ribosylhomocysteine lyase (EC 4.4.1.21), encoded by OLSU_RS07290.
Subsystem: S-adenosyl-L-methionine cycle I

- H2O + PPi -> 2 Phosphate + H+ in the cytosol. diphosphate phosphohydrolase (EC 3.6.1.1), encoded by OLSU_RS01815 and OLSU_RS07275.
Subsystem: (aminomethyl)phosphonate degradation

- H2S2O3 + O-Acetyl-L-serine + trdrd -> Acetate + H+ + Sulfite + L-Cysteine + trdox in the cytosol. O3-acetyl-L-serine:thiosulfate 2-amino-2-carboxyethyltransferase (reducing, L-cysteine-forming) (EC 2.5.1.47, 2.5.1.49), encoded by cysK.
Subsystem: Cysteine Metabolism

- ATP + Acetate <-> ADP + Acetylphosphate in the cytosol. ATP:acetate phosphotransferase (EC 2.7.2.1, 2.7.2.15), encoded by OLSU_RS04070.
- Phosphate + Acetyl-CoA <-> CoA + Acetylphosphate in the cytosol. acetyl-CoA:phosphate acetyltransferase (EC 2.3.1.8), encoded by OLSU_RS02600 and OLSU_RS05085 and pta.
Subsystem: Taurine and hypotaurine metabolism

- H2O [cytosol] -> H2O [extracellular space]. H2Ot5, no gene assigned.
Subsystem: Transport, Vacuolar

- S-Dihydroorotate + Menaquinone 8 -> Orotate + Menaquinol 8 in the cytosol. dihydroorotic acid (menaquinone-8) (EC 1.3.3.1), encoded by OLSU_RS04960 and OLSU_RS04955.
Subsystem: Purine and Pyrimidine Biosynthesis

- Glycerol-3-phosphate + strcoa -> CoA + 1-octadecanoyl-sn-glycerol 3-phosphate in the cytosol. acyl-CoA:sn-glycerol-3-phosphate 1-O-acyltransferase (EC 2.3.1.15), encoded by plsX and OLSU_RS04600 and OLSU_RS02125.
Subsystem: superpathway of phospholipid biosynthesis I (bacteria)

- Sedoheptulose 1,7-bisphosphate <-> Glycerone-phosphate + D-Erythrose4-phosphate in the cytosol. Sedoheptulose 1,7-bisphosphate D-glyceraldehyde-3-phosphate-lyase (EC 4.1.2.-, 4.1.2.13), encoded by fba and OLSU_RS03315 and OLSU_RS00345 and OLSU_RS00585.
- D-fructose-6-phosphate + Glyceraldehyde3-phosphate <-> D-Xylulose5-phosphate + D-Erythrose4-phosphate in the cytosol. D-Fructose 6-phosphate:D-glyceraldehyde-3-phosphate glycolaldehyde transferase (EC 2.2.1.1), encoded by OLSU_RS00315 or OLSU_RS00310.
Subsystem: Carbon fixation in photosynthetic organisms

- ATP + NH3 + Undecaprenyl-diphospho-N-acetylmuramoyl-(N-acetylglucosamine)-L-alanyl-D-glutamyl-L-lysyl-D-alanyl-D-alanine -> ADP + Phosphate + H+ + Undecaprenyl-diphospho-N-acetylmuramoyl-(N-acetylglucosamine)-L-alanyl-D-glutaminyl-L-lysyl-D-alanyl-D-alanine in the cytosol. Undecaprenyl-diphospho-N-acetylmuramoyl-(N-acetylglucosamine)- (EC 6.3.1.2), encoded by OLSU_RS06750.
Subsystem: Peptidoglycan Metabolism

- 2 H+ + 2 O2- -> O2 + H2O2 in the cytosol. Superoxide:superoxide oxidoreductase (EC 1.15.1.1), encoded by OLSU_RS08310.
Subsystem: superoxide radicals degradation

- H2O + GTP -> Formate + H+ + 7,8-Dihydroneopterin 3'-triphosphate in the cytosol. GTP 7,8-8,9-dihydrolase (EC 3.5.4.16), encoded by folE.
- 1-4-Dihydroxy-2-naphthoate + Farnesylfarnesylgeraniol -> CO2 + PPi + 2-Demethylmenaquinol 8 in the cytosol. 1,4-dihydroxy-2-naphthoate octaprenyltransferase (EC 2.5.1.74), no gene assigned.
Subsystem: superpathway of chorismate metabolism

- 2-Oxo-6-aminocaproate -> H2O + H+ + delta1-Piperideine-2-carboxylate in the cytosol. 6-Amino-2-oxohexanoate cyclation, no gene assigned.
Subsystem: Lysine degradation

- Fumarate + Menaquinol 8 <-> Succinate + Menaquinone 8 in the cytosol. fumarate reductase (EC 1.3.99.1), encoded by OLSU_RS05055 and OLSU_RS06480.
- Fumarate + 2-Demethylmenaquinol 8 <-> Succinate + 2-Demethylmenaquinone 8 in the cytosol. fumarate reductase (EC 1.3.99.1), encoded by OLSU_RS05055 and OLSU_RS06480.
Subsystem: Citric Acid Cycle

- Isopentenyldiphosphate + Farnesyldiphosphate -> PPi + H+ + trans,trans,cis-Geranylgeranyl diphosphate in the cytosol. Farnesyl diphosphate:Isopentenyl diphosphate farnesyl cistransferase (EC 2.5.1.-), encoded by OLSU_RS04485.
Subsystem: rubber biosynthesis

- Phosphoenolpyruvate + Glycerone <-> Pyruvate + Glycerone-phosphate in the cytosol. Phosphoenolpyruvate:glycerone phosphotransferase (EC 2.7.1.121), encoded by OLSU_RS01985.
Subsystem: glycerol degradation V

- H2O + Cys-Gly <-> Glycine + L-Cysteine in the cytosol. L-cysteinylglycine dipeptidase (EC 3.4.11.1, 3.4.11.2, 3.4.11.23), encoded by (map and map) or (OLSU_RS05630 and OLSU_RS08400).
- L-Glutamate + Cys-Gly -> H2O + GSH in the cytosol. glutathione gamma-glutamylaminopeptidase (EC 2.3.2.2, 3.4.19.13), no gene assigned.
Subsystem: Glutathione metabolism

- ADP [cytosol] + Phosphate [cytosol] + 4 H+ [extracellular space] <-> H2O [cytosol] + ATP [cytosol] + 3 H+ [cytosol]. F(1)-ATPase (EC 3.6.3.14, 7.1.2.2), encoded by atpG and OLSU_RS00695 and atpC and atpD and atpA.
Subsystem: ATP biosynthesis

- H2O + Salicin-6P -> D-glucose-6-phosphate + Saligenin in the cytosol. 6-phospho-beta-glucosidase, encoded by OLSU_RS03375.
Subsystem: Carbohydrates and related molecules

- L-Alanine <-> D-Alanine in the cytosol. alanine racemase (EC 5.1.1.1), encoded by alr.
- ATP + 2 D-Alanine -> ADP + Phosphate + H+ + Ala-Ala in the cytosol. D-AlanineD-Alanine ligase (ADP-forming) (EC 6.3.2.4), no gene assigned.
Subsystem: D-Alanine metabolism

- H+ [extracellular space] + L-Lactate [extracellular space] <-> H+ [cytosol] + L-Lactate [cytosol]. L-lactate reversible transport via proton symport, encoded by OLSU_RS05770.
- Ca2+ [extracellular space] + H+ [cytosol] -> Ca2+ [cytosol] + H+ [extracellular space]. calcium transport in/out via proton antiporter (EC 2.A.19.-.-), no gene assigned.
Subsystem: Transport, extracellular

- D-Lactate + Ubiquinone-8 -> Pyruvate + Ubiquinol-8 in the cytosol. D-lactate dehydrogenase (EC 1.1.-.-, 1.1.2.4, 1.1.5.-), encoded by OLSU_RS02720.
Subsystem: superpathway of methylglyoxal degradation

- UDP-N-acetylglucosamine + Undecaprenylphosphate <-> UMP + Undecaprenyl diphospho N-acetyl-glucosamine in the cytosol. UDP-N-acetyl-D-glucosamine:undecaprenyl-phosphate N-acetyl-D-glucosamine phosphotransferase (EC 2.7.8.33), encoded by OLSU_RS03685.
Subsystem: enterobacterial common antigen biosynthesis

- Succinate + Ubiquinone-8 <-> Fumarate + Ubiquinol-8 in the cytosol. fumarate reductase complex (i.e. FRD, involved in anaerobic respiration, repressed in aerobic respiration) (EC 1.3.5.1, 1.3.99.1), encoded by OLSU_RS05055 and OLSU_RS06480.
Subsystem: aerobic respiration I (cytochrome c)

- Pyruvate + Ciliatine <-> L-Alanine + Phosphonoacetaldehyde in the cytosol. (2-Aminoethyl)phosphonate:pyruvate aminotransferase (EC 2.6.1.37), encoded by OLSU_RS02940.
Subsystem: Phosphonate and phosphinate metabolism

- ATP + CoA + ocdca -> PPi + AMP + H+ + strcoa in the cytosol. acyl-coenzyme A ligase (EC 6.2.1.3), encoded by OLSU_RS02515.
- ATP + CoA + Myristic acid -> PPi + AMP + H+ + Myristoyl-CoA in the cytosol. acyl-coenzyme A ligase (EC 6.2.1.3), encoded by OLSU_RS02515.
Subsystem: long-chain fatty acid activation

- Fumarate + FADH2 -> FAD + Succinate + H+ in the cytosol. Succinate:(acceptor) oxidoreductase (EC 1.3.99.1), encoded by OLSU_RS05055 and OLSU_RS06480.
Subsystem: Carbon fixation pathways in prokaryotes

- AMP + Triphosphate <-> ADP + PPi in the cytosol. adenylate kinase (Inorganic triphosphate), encoded by OLSU_RS07935.
Subsystem: Nucleotide Metabolism

- S-Dihydroorotate + Ubiquinone-8 -> Orotate + Ubiquinol-8 in the cytosol. (S)-dihydroorotate:quinone oxidoreductase (EC 1.3.3.1, 1.3.5.2), encoded by OLSU_RS04960 and OLSU_RS04955.
Subsystem: superpathway of histidine, purine, and pyrimidine biosynthesis

- ATP + Sedoheptulose7-phosphate <-> ADP + H+ + Sedoheptulose 1,7-bisphosphate in the cytosol. ATP:Sedoheptulose 7-phosphate 1-phosphotransferase (EC 2.7.1.11), encoded by OLSU_RS02435 and OLSU_RS05910.
Subsystem: sedoheptulose bisphosphate bypass

- ATP + CoA + octadecenoate <-> PPi + AMP + Octadecenoyl-CoA in the cytosol. fatty-acid--CoA ligase (octadecenoate), encoded by OLSU_RS02515.
Subsystem: Fatty acid activation

- 8 H2O + 16 NADP + 7 CO2 + 7 ACP + Octadecanoyl-ACP -> 16 NADPH + 15 H+ + Acetoacetyl-ACP + 7 Malonyl-acyl-carrierprotein- in the cytosol. Fatty acid biosynthesis (n-C18:0), no gene assigned.
Subsystem: Fatty acid synthesis

- Isopentenyldiphosphate + all-trans-Hexaprenyl diphosphate -> PPi + H+ + all-trans-Heptaprenyl diphosphate in the cytosol. trans-hexaprenyltranstransferase (EC 2.5.1.-, 2.5.1.30), no gene assigned.
Subsystem: Teichoic acid biosynthesis

- D-Ribulose5-phosphate -> D-Arabinose5-phosphate in the cytosol. D-arabinose-5-phosphate aldose-ketose-isomerase (EC 5.3.1.13), no gene assigned.
Subsystem: superpathway of (Kdo)2-lipid A biosynthesis

- 3 H+ + kdo2-lipid a + ADP-L-glycero-D-manno-heptose -> ADP + heptosyl-kdo2-lipidA in the cytosol. heptosyltransferase I (LPS core synthesis) (EC 2.4.-.-), no gene assigned.
- ADP-L-glycero-D-manno-heptose + heptosyl-kdo2-lipidA -> ADP + heptosyl-heptosyl-kdo2-lipidA in the cytosol. heptosyltransferase II (LPS core synthesis) (EC 2.-.-.-), no gene assigned.
Subsystem: Lipid A-core biosynthesis (E. coli K-12)

- NADPH + NH3 + 2 H+ + tetrahydrodipicolinate -> NADP + meso-2,6-Diaminopimelate in the cytosol. diaminopimelate dehydrogenase, no gene assigned.
Subsystem: Threonine and Lysine Metabolism

- H2O + Tetradecenoyl-CoA -> CoA + 2 H+ + tetradecenoate in the cytosol. fatty-acid-CoA thioesterase (tetradecenoate), no gene assigned.
- ATP + ACP + tetradecenoate -> PPi + AMP + 2 H+ + Tetradecenoyl-ACP in the cytosol. acyl-[acyl-carrier-protein] synthetase  (n-C14:1) (EC 6.2.1.20), no gene assigned.
Subsystem: Cell Envelope Biosynthesis

- NADPH + H+ + 2-Aceto-2-hydroxybutanoate -> NADP + 2,3-Dihydroxy-3-methylvalerate in the cytosol. ketol-acid reductoisomerase (2-Acetolactate) (EC 1.1.1.86), no gene assigned.
Subsystem: superpathway of branched chain amino acid biosynthesis

- H2O + CO2 -> H+ + H2CO3 in the cytosol. carbonate hydro-lyase (carbon-dioxide-forming) (EC 4.2.1.1), no gene assigned.
Subsystem: Nitrogen metabolism

- H2O + NADP + p-Hydroxybenzaldehyde -> NADPH + 2 H+ + 4-Hydroxybenzoate in the cytosol. 4-Hydroxybenzaldehyde:NADP+ oxidoreductase (EC 1.2.1.7), no gene assigned.
Subsystem: Toluene degradation

- H2O + Acetyl-CoA + Acetoacetyl-CoA -> CoA + H+ + HMG-CoA in the cytosol. acetyl-CoA:acetoacetyl-CoA C-acetyltransferase (thioester-hydrolysing, carboxymethyl-forming) (EC 2.3.3.10, 4.1.3.5), no gene assigned.
Subsystem: Synthesis and degradation of ketone bodies

- H+ [cytosol] + K+ [extracellular space] -> H+ [extracellular space] + K+ [cytosol]. potassium transport out via proton antiport (EC 2.A.37.-.-), no gene assigned.
Subsystem: Channel-type facilitator

- Pyruvate + L-Aspartate4-semialdehyde -> 2 H2O + H+ + Dihydrodipicolinate in the cytosol. L-Aspartate-4-semialdehyde hydro-lyase (adding pyruvate and cyclizing) (EC 4.2.1.52), no gene assigned.
Subsystem: L-lysine biosynthesis I

- NAD + CoA + 2-Oxoglutarate -> NADH + CO2 + Succinyl-CoA in the cytosol. 2-Oxoglutarate dehydrogenase complex (EC 1.2.1.M9, 1.2.4.2, 1.8.1.4), no gene assigned.
Subsystem: superpathway of cytosolic glycolysis (plants), pyruvate dehydrogenase and TCA cycle